Benzoate degradation in Klebsiella pneumoniae subsp pneumoniae ST512 K30BO
Subsystem of AGORA2 Klebsiella pneumoniae subsp pneumoniae ST512 K30BO, a genome-scale metabolic model of Klebsiella pneumoniae subsp pneumoniae ST512 K30BO, version 2.01. It holds 18 reactions and 25 genes.
Reactions are grouped by the subsystem they have in other AGORA2 strains.

reaction | equation | compartment | EC | gene rule | PMID
25K5O2AI: 2-Oxo-2,5-dihydrofuran-5-acetate delta3-delat2-isomerase | Muconolactone <-> 5-Oxo-4,5-dihydrofuran-2-acetate | cytoplasm | 5.3.3.4 | BN18_RS06400 | -
OXOAEL: 3-oxoadipate enol-lactone hydrolase | 5-Oxo-4,5-dihydrofuran-2-acetate + H2O -> 3-Oxoadipate + H+ | cytoplasm | 3.1.1.24 | BN18_RS11440 | -
2HMCOXT: 4-oxalocrotonate tautomerase | 2-Hydroxymuconate <-> 4-Oxalocrotonate | cytoplasm | 5.3.2.6 | BN18_RS08785 | -
34DCCBR: protocatechuate 3,4-dioxygenase | Protocatechuate + O2 -> 3-Carboxy-cis,cis-muconate + 2 H+ | cytoplasm | 1.13.11.3 | BN18_RS06085 or BN18_RS06090 | -
BZ12DOX: benzoate 1,2-dioxygenase | benzoate + H+ + NADH + O2 -> cis-1,2-dihydroxycyclohexa-3,5-diene-1-carboxylate + NAD+ | cytoplasm | 1.14.12.10 | BN18_RS06415 or BN18_RS06410 or WP_004151769.1 | -
BZDIOLDH: 1,2-dihydrodihydroxybenzoate dehydrogenase | cis-1,2-dihydroxycyclohexa-3,5-diene-1-carboxylate + NAD+ -> Catechol + CO2 + H+ + NADH | cytoplasm | 1.3.1.25 | BN18_RS06425 or WP_002893888.1 | -
CATDOX: catechol 1,2-dioxygenase | Catechol + O2 -> cis,cis-Muconate + H+ | cytoplasm | 1.13.11.1 | WP_002906469.1 or BN18_RS06405 or BN18_RS06405 or WP_002906469.1 | -
MUCCYCI: muconate cycloisomerase | cis,cis-Muconate + H+ <-> mucolactone | cytoplasm | 5.5.1.1 | WP_004151233.1 or BN18_RS06395 | -
BZ12DOXy: Benzoate 1,2-dioxygenase, NADP | benzoate + H+ + NADPH + O2 -> cis-1,2-dihydroxycyclohexa-3,5-diene-1-carboxylate + NADP+ | cytoplasm | 1.14.12.10 | BN18_RS06415 or BN18_RS06410 or WP_004151769.1 | -
BZDOG: benzoate 1,2-dioxygenase | H+ + NADH + O2 + Toluate -> cis-1,2-Dihydroxy-4-methylcyclohexa-3,5-diene-1-carboxylate + NAD+ | cytoplasm | - | BN18_RS01005 | -
BZLFCL: benzoylformate carboxy-lyase | Benzoylformate + H+ <-> Benzaldehyde + CO2 | cytoplasm | - | BN18_RS23385 or BN18_RS00995 | -
BZOR: benzoate,NADH:oxygen oxidoreductase (1,2-hydroxylating) | benzoate + H+ + NADH + O2 -> 1,2-Dihydroxycyclohexa-3,5-diene-1-carboxylate + NAD+ | cytoplasm | - | WP_004151769.1 | -
BZT12DOG: benzoate 1,2-dioxygenase | H+ + m-toluate + NADH + O2 -> 1,6-Dihydroxy-5-methylcyclohexa-2,4-dienecarboxylate + NAD+ | cytoplasm | - | BN18_RS01005 | -
CHMSAH: 4-Carboxy-2-hydroxymuconate semialdehyde Hydrolase | 4-Carboxy-2-hydroxymuconate semialdehyde + H2O <-> 4-Carboxy-2-oxo-4-pentenoate + Formate + H+ | cytoplasm | - | BN18_RS09625 | -
CMLDC: 4-carboxymuconolactone decarboxylase | 2-Carboxy-2,5-dihydro-5-oxofuran-2-acetate + H+ -> 5-Oxo-4,5-dihydrofuran-2-acetate + CO2 | cytoplasm | 4.1.1.44 | BN18_RS12545 or BN18_RS02905 or WP_002882947.1 or BN18_RS11435 or WP_002916291.1 or BN18_RS20220 or WP_004143067.1 | -
CTCHLOOR: catechol:oxygen 1,2-oxidoreductase | 3-Chlorocatechol + O2 <-> 2-Chloro-cis,cis-muconate + 2 H+ | cytoplasm | - | WP_002906469.1 or BN18_RS06405 | -
CTCHLOR: catechol:oxygen 1,2-oxidoreductase | O2 + 3,4,6-Trichlorocatechol <-> 2 H+ + 2,3,5-Trichloro-cis,cis-muconate | cytoplasm | - | WP_002906469.1 or BN18_RS06405 | -
CTCLDO: catechol 1,2-dioxygenase | 4-Chlorocatechol + O2 <-> 3-Chloro-cis,cis-muconate + 2 H+ | cytoplasm | - | BN18_RS06405 or WP_002906469.1 | -